Fatty acid metabolism - Bradysia coprophila
KEGG pathway bcoo01212
Organism: Bradysia coprophila (Eukaryotes > Animals > Insects > Diptera)
Genes are placed on KEGG's reference pathway by orthology. The organism may not use every step.
Class: Pathway map

[Fatty acid biosynthesis, elongation (module M00083, complete in this genome)]
1) Acetyl-[acyl-carrier protein] + Malonyl-[acyl-carrier protein] => Acetoacetyl-[acp]. Acetyl-[acyl-carrier protein] + Malonyl-[acyl-carrier protein] <=> Acetoacetyl-[acp] + CO2 + Acyl-carrier protein (R04355, EC 2.3.1.179, 2.3.1.85). Catalysed by fatty acid synthase, animal type: 119066110, 119067832, 119071053, 119077605, 119077681, 119078059, 119078233, FASN1 (119078601), 119082139; 3-oxoacyl-[acyl-carrier-protein] synthase II: 119076474.
2) Acetoacetyl-[acp] => (3R)-3-Hydroxybutanoyl-[acyl-carrier protein]. (3R)-3-Hydroxybutanoyl-[acyl-carrier protein] + NADP+ <=> Acetoacetyl-[acp] + NADPH + H+ (R04533, EC 2.3.1.85). Catalysed by fatty acid synthase, animal type: 119066110, 119067832, 119071053, 119077605, 119077681, 119078059, 119078233, FASN1, 119082139.
3) (3R)-3-Hydroxybutanoyl-[acyl-carrier protein] => But-2-enoyl-[acyl-carrier protein]. (3R)-3-Hydroxybutanoyl-[acyl-carrier protein] <=> But-2-enoyl-[acyl-carrier protein] + H2O (R04428, EC 2.3.1.85). Catalysed by fatty acid synthase, animal type: 119066110, 119067832, 119071053, 119077605, 119077681, 119078059, 119078233, FASN1, 119082139.
4) But-2-enoyl-[acyl-carrier protein] => Butyryl-[acp]. Butyryl-[acp] + NADP+ <=> But-2-enoyl-[acyl-carrier protein] + NADPH + H+ (R04430, EC 2.3.1.85, 1.3.1.-). Catalysed by fatty acid synthase, animal type: 119066110, 119067832, 119071053, 119077605, 119077681, 119078059, 119078233, FASN1, 119082139; mitochondrial enoyl-[acyl-carrier protein] reductase / trans-2-enoyl-CoA reductase: 119070722.
5) Butyryl-[acp] + Malonyl-[acyl-carrier protein] => 3-Oxohexanoyl-[acp]. Butyryl-[acp] + Malonyl-[acyl-carrier protein] <=> 3-Oxohexanoyl-[acp] + CO2 + Acyl-carrier protein (R04952, EC 2.3.1.179, 2.3.1.85). Catalysed by fatty acid synthase, animal type: 119066110, 119067832, 119071053, 119077605, 119077681, 119078059, 119078233, FASN1, 119082139; 3-oxoacyl-[acyl-carrier-protein] synthase II: 119076474.
6) 3-Oxohexanoyl-[acp] => (3R)-3-Hydroxyhexanoyl-[acyl-carrier protein]. (3R)-3-Hydroxyhexanoyl-[acyl-carrier protein] + NADP+ <=> 3-Oxohexanoyl-[acp] + NADPH + H+ (R04953, EC 2.3.1.85). Catalysed by fatty acid synthase, animal type: 119066110, 119067832, 119071053, 119077605, 119077681, 119078059, 119078233, FASN1, 119082139.
7) (3R)-3-Hydroxyhexanoyl-[acyl-carrier protein] => trans-Hex-2-enoyl-[acp]. (3R)-3-Hydroxyhexanoyl-[acyl-carrier protein] <=> trans-Hex-2-enoyl-[acp] + H2O (R04954, EC 2.3.1.85). Catalysed by fatty acid synthase, animal type: 119066110, 119067832, 119071053, 119077605, 119077681, 119078059, 119078233, FASN1, 119082139.
8) trans-Hex-2-enoyl-[acp] => Hexanoyl-[acp]. Hexanoyl-[acp] + NADP+ <=> trans-Hex-2-enoyl-[acp] + NADPH + H+ (R04956, EC 2.3.1.85, 1.3.1.-). Catalysed by fatty acid synthase, animal type: 119066110, 119067832, 119071053, 119077605, 119077681, 119078059, 119078233, FASN1, 119082139; mitochondrial enoyl-[acyl-carrier protein] reductase / trans-2-enoyl-CoA reductase: 119070722.
9) Hexanoyl-[acp] + Malonyl-[acyl-carrier protein] => 3-Oxooctanoyl-[acp]. Hexanoyl-[acp] + Malonyl-[acyl-carrier protein] <=> 3-Oxooctanoyl-[acp] + CO2 + Acyl-carrier protein (R04957, EC 2.3.1.179, 2.3.1.85). Catalysed by fatty acid synthase, animal type: 119066110, 119067832, 119071053, 119077605, 119077681, 119078059, 119078233, FASN1, 119082139; 3-oxoacyl-[acyl-carrier-protein] synthase II: 119076474.
10) 3-Oxooctanoyl-[acp] => (3R)-3-Hydroxyoctanoyl-[acyl-carrier protein]. (3R)-3-Hydroxyoctanoyl-[acyl-carrier protein] + NADP+ <=> 3-Oxooctanoyl-[acp] + NADPH + H+ (R04536, EC 2.3.1.85). Catalysed by fatty acid synthase, animal type: 119066110, 119067832, 119071053, 119077605, 119077681, 119078059, 119078233, FASN1, 119082139.
11) (3R)-3-Hydroxyoctanoyl-[acyl-carrier protein] => trans-Oct-2-enoyl-[acp]. (3R)-3-Hydroxyoctanoyl-[acyl-carrier protein] <=> trans-Oct-2-enoyl-[acp] + H2O (R04537, EC 2.3.1.85). Catalysed by fatty acid synthase, animal type: 119066110, 119067832, 119071053, 119077605, 119077681, 119078059, 119078233, FASN1, 119082139.
12) trans-Oct-2-enoyl-[acp] => Octanoyl-[acp]. Octanoyl-[acp] + NADP+ <=> trans-Oct-2-enoyl-[acp] + NADPH + H+ (R04959, EC 2.3.1.85, 1.3.1.-). Catalysed by fatty acid synthase, animal type: 119066110, 119067832, 119071053, 119077605, 119077681, 119078059, 119078233, FASN1, 119082139; mitochondrial enoyl-[acyl-carrier protein] reductase / trans-2-enoyl-CoA reductase: 119070722.
13) Octanoyl-[acp] + Malonyl-[acyl-carrier protein] => 3-Oxodecanoyl-[acp]. Octanoyl-[acp] + Malonyl-[acyl-carrier protein] <=> 3-Oxodecanoyl-[acp] + CO2 + Acyl-carrier protein (R04960, EC 2.3.1.179, 2.3.1.85). Catalysed by fatty acid synthase, animal type: 119066110, 119067832, 119071053, 119077605, 119077681, 119078059, 119078233, FASN1, 119082139; 3-oxoacyl-[acyl-carrier-protein] synthase II: 119076474.
14) 3-Oxodecanoyl-[acp] => (3R)-3-Hydroxydecanoyl-[acyl-carrier protein]. (3R)-3-Hydroxydecanoyl-[acyl-carrier protein] + NADP+ <=> 3-Oxodecanoyl-[acp] + NADPH (R04534, EC 2.3.1.85). Catalysed by fatty acid synthase, animal type: 119066110, 119067832, 119071053, 119077605, 119077681, 119078059, 119078233, FASN1, 119082139.
15) (3R)-3-Hydroxydecanoyl-[acyl-carrier protein] => trans-Dec-2-enoyl-[acp]. (3R)-3-Hydroxydecanoyl-[acyl-carrier protein] <=> trans-Dec-2-enoyl-[acp] + H2O (R04535, EC 2.3.1.85). Catalysed by fatty acid synthase, animal type: 119066110, 119067832, 119071053, 119077605, 119077681, 119078059, 119078233, FASN1, 119082139.
16) trans-Dec-2-enoyl-[acp] => Decanoyl-[acp]. Decanoyl-[acp] + NADP+ <=> trans-Dec-2-enoyl-[acp] + NADPH + H+ (R04962, EC 2.3.1.85, 1.3.1.-). Catalysed by fatty acid synthase, animal type: 119066110, 119067832, 119071053, 119077605, 119077681, 119078059, 119078233, FASN1, 119082139; mitochondrial enoyl-[acyl-carrier protein] reductase / trans-2-enoyl-CoA reductase: 119070722.
17) Decanoyl-[acp] + Malonyl-[acyl-carrier protein] => 3-Oxododecanoyl-[acp]. Decanoyl-[acp] + Malonyl-[acyl-carrier protein] <=> 3-Oxododecanoyl-[acp] + CO2 + Acyl-carrier protein (R04963, EC 2.3.1.179, 2.3.1.85). Catalysed by fatty acid synthase, animal type: 119066110, 119067832, 119071053, 119077605, 119077681, 119078059, 119078233, FASN1, 119082139; 3-oxoacyl-[acyl-carrier-protein] synthase II: 119076474.
18) 3-Oxododecanoyl-[acp] => (3R)-3-Hydroxydodecanoyl-[acyl-carrier protein]. (3R)-3-Hydroxydodecanoyl-[acyl-carrier protein] + NADP+ <=> 3-Oxododecanoyl-[acp] + NADPH + H+ (R04964, EC 2.3.1.85). Catalysed by fatty acid synthase, animal type: 119066110, 119067832, 119071053, 119077605, 119077681, 119078059, 119078233, FASN1, 119082139.
19) (3R)-3-Hydroxydodecanoyl-[acyl-carrier protein] => trans-Dodec-2-enoyl-[acp]. (3R)-3-Hydroxydodecanoyl-[acyl-carrier protein] <=> trans-Dodec-2-enoyl-[acp] + H2O (R04965, EC 2.3.1.85). Catalysed by fatty acid synthase, animal type: 119066110, 119067832, 119071053, 119077605, 119077681, 119078059, 119078233, FASN1, 119082139.
20) trans-Dodec-2-enoyl-[acp] => Dodecanoyl-[acyl-carrier protein]. Dodecanoyl-[acyl-carrier protein] + NADP+ <=> trans-Dodec-2-enoyl-[acp] + NADPH + H+ (R04725, EC 2.3.1.85, 1.3.1.-). Catalysed by fatty acid synthase, animal type: 119066110, 119067832, 119071053, 119077605, 119077681, 119078059, 119078233, FASN1, 119082139; mitochondrial enoyl-[acyl-carrier protein] reductase / trans-2-enoyl-CoA reductase: 119070722.
21) Dodecanoyl-[acyl-carrier protein] + Malonyl-[acyl-carrier protein] => 3-Oxotetradecanoyl-[acp]. Dodecanoyl-[acyl-carrier protein] + Malonyl-[acyl-carrier protein] <=> 3-Oxotetradecanoyl-[acp] + CO2 + Acyl-carrier protein (R04726, EC 2.3.1.179, 2.3.1.85). Catalysed by fatty acid synthase, animal type: 119066110, 119067832, 119071053, 119077605, 119077681, 119078059, 119078233, FASN1, 119082139; 3-oxoacyl-[acyl-carrier-protein] synthase II: 119076474.
22) 3-Oxotetradecanoyl-[acp] => (3R)-3-Hydroxytetradecanoyl-[acyl-carrier protein]. (3R)-3-Hydroxytetradecanoyl-[acyl-carrier protein] + NADP+ <=> 3-Oxotetradecanoyl-[acp] + NADPH + H+ (R04566, EC 2.3.1.85). Catalysed by fatty acid synthase, animal type: 119066110, 119067832, 119071053, 119077605, 119077681, 119078059, 119078233, FASN1, 119082139.
23) (3R)-3-Hydroxytetradecanoyl-[acyl-carrier protein] => trans-Tetradec-2-enoyl-[acp]. (3R)-3-Hydroxytetradecanoyl-[acyl-carrier protein] <=> trans-Tetradec-2-enoyl-[acp] + H2O (R04568, EC 2.3.1.85). Catalysed by fatty acid synthase, animal type: 119066110, 119067832, 119071053, 119077605, 119077681, 119078059, 119078233, FASN1, 119082139.
24) trans-Tetradec-2-enoyl-[acp] => Tetradecanoyl-[acp]. Tetradecanoyl-[acp] + NADP+ <=> trans-Tetradec-2-enoyl-[acp] + NADPH + H+ (R04967, EC 2.3.1.85, 1.3.1.-). Catalysed by fatty acid synthase, animal type: 119066110, 119067832, 119071053, 119077605, 119077681, 119078059, 119078233, FASN1, 119082139; mitochondrial enoyl-[acyl-carrier protein] reductase / trans-2-enoyl-CoA reductase: 119070722.
25) Tetradecanoyl-[acp] + Malonyl-[acyl-carrier protein] => 3-Oxohexadecanoyl-[acp]. Tetradecanoyl-[acp] + Malonyl-[acyl-carrier protein] <=> 3-Oxohexadecanoyl-[acp] + CO2 + Acyl-carrier protein (R04968, EC 2.3.1.179, 2.3.1.85). Catalysed by fatty acid synthase, animal type: 119066110, 119067832, 119071053, 119077605, 119077681, 119078059, 119078233, FASN1, 119082139; 3-oxoacyl-[acyl-carrier-protein] synthase II: 119076474.
26) 3-Oxohexadecanoyl-[acp] => (3R)-3-Hydroxypalmitoyl-[acyl-carrier protein]. (3R)-3-Hydroxypalmitoyl-[acyl-carrier protein] + NADP+ <=> 3-Oxohexadecanoyl-[acp] + NADPH + H+ (R04543, EC 2.3.1.85). Catalysed by fatty acid synthase, animal type: 119066110, 119067832, 119071053, 119077605, 119077681, 119078059, 119078233, FASN1, 119082139.
27) (3R)-3-Hydroxypalmitoyl-[acyl-carrier protein] => trans-Hexadec-2-enoyl-[acp]. (3R)-3-Hydroxypalmitoyl-[acyl-carrier protein] <=> trans-Hexadec-2-enoyl-[acp] + H2O (R04544, EC 2.3.1.85). Catalysed by fatty acid synthase, animal type: 119066110, 119067832, 119071053, 119077605, 119077681, 119078059, 119078233, FASN1, 119082139.
28) trans-Hexadec-2-enoyl-[acp] => Hexadecanoyl-[acp]. Hexadecanoyl-[acp] + NADP+ <=> trans-Hexadec-2-enoyl-[acp] + NADPH + H+ (R04970, EC 2.3.1.85, 1.3.1.-). Catalysed by fatty acid synthase, animal type: 119066110, 119067832, 119071053, 119077605, 119077681, 119078059, 119078233, FASN1, 119082139; mitochondrial enoyl-[acyl-carrier protein] reductase / trans-2-enoyl-CoA reductase: 119070722.

[beta-Oxidation (module M00087, complete in this genome)]
1) Palmitoyl-CoA => trans-Hexadec-2-enoyl-CoA. Palmitoyl-CoA + FAD <=> trans-Hexadec-2-enoyl-CoA + FADH2 (R01279, EC 1.3.3.6, 1.3.8.7, 1.3.8.8, 1.3.8.9). Catalysed by acyl-CoA oxidase: 119070094, 119074113, 119075875, 119078730, 119079900, 119080416, 119080561, 119084630; acyl-CoA dehydrogenase: 119071033, 119071034, 119080183, 119080187, 119080460; long-chain-acyl-CoA dehydrogenase: 119084328; very long chain acyl-CoA dehydrogenase: Acadvl (119085955).
2) trans-Hexadec-2-enoyl-CoA <=> (S)-3-Hydroxyhexadecanoyl-CoA. (S)-3-Hydroxyhexadecanoyl-CoA <=> trans-Hexadec-2-enoyl-CoA + H2O (R04738, EC 4.2.1.17). Catalysed by enoyl-CoA hydratase: Echs1 (119069836); enoyl-CoA hydratase / long-chain 3-hydroxyacyl-CoA dehydrogenase: Mtpalpha (119072832).
3) (S)-3-Hydroxyhexadecanoyl-CoA <=> 3-Oxopalmitoyl-CoA. (S)-3-Hydroxyhexadecanoyl-CoA + NAD+ <=> 3-Oxopalmitoyl-CoA + NADH + H+ (R04737, EC 1.1.1.211, 1.1.1.35). Catalysed by 3-hydroxyacyl-CoA dehydrogenase: 119082371, 119082373; enoyl-CoA hydratase / long-chain 3-hydroxyacyl-CoA dehydrogenase: Mtpalpha.
4) 3-Oxopalmitoyl-CoA <=> Tetradecanoyl-CoA + Acetyl-CoA. Tetradecanoyl-CoA + Acetyl-CoA <=> CoA + 3-Oxopalmitoyl-CoA (R03991, EC 2.3.1.16). Catalysed by acetyl-CoA acyltransferase 2: yip2 (119073554); acetyl-CoA acyltransferase: Mtpbeta (119066915).
5) Tetradecanoyl-CoA => trans-Tetradec-2-enoyl-CoA. Tetradecanoyl-CoA + FAD <=> trans-Tetradec-2-enoyl-CoA + FADH2 (R03990, EC 1.3.3.6, 1.3.8.7, 1.3.8.8, 1.3.8.9). Catalysed by acyl-CoA oxidase: 119070094, 119074113, 119075875, 119078730, 119079900, 119080416, 119080561, 119084630; acyl-CoA dehydrogenase: 119071033, 119071034, 119080183, 119080187, 119080460; long-chain-acyl-CoA dehydrogenase: 119084328; very long chain acyl-CoA dehydrogenase: Acadvl.
6) trans-Tetradec-2-enoyl-CoA <=> (S)-3-Hydroxytetradecanoyl-CoA. (S)-3-Hydroxytetradecanoyl-CoA <=> trans-Tetradec-2-enoyl-CoA + H2O (R04740, EC 4.2.1.17). Catalysed by enoyl-CoA hydratase: Echs1; enoyl-CoA hydratase / long-chain 3-hydroxyacyl-CoA dehydrogenase: Mtpalpha.
7) (S)-3-Hydroxytetradecanoyl-CoA <=> 3-Oxotetradecanoyl-CoA. (S)-3-Hydroxytetradecanoyl-CoA + NAD+ <=> 3-Oxotetradecanoyl-CoA + NADH (R04739, EC 1.1.1.211, 1.1.1.35). Catalysed by 3-hydroxyacyl-CoA dehydrogenase: 119082371, 119082373; enoyl-CoA hydratase / long-chain 3-hydroxyacyl-CoA dehydrogenase: Mtpalpha.
8) 3-Oxotetradecanoyl-CoA <=> Lauroyl-CoA + Acetyl-CoA. Lauroyl-CoA + Acetyl-CoA <=> CoA + 3-Oxotetradecanoyl-CoA (R03858, EC 2.3.1.16). Catalysed by acetyl-CoA acyltransferase 2: yip2; acetyl-CoA acyltransferase: Mtpbeta.
9) Lauroyl-CoA => 2-trans-Dodecenoyl-CoA. Lauroyl-CoA + FAD <=> 2-trans-Dodecenoyl-CoA + FADH2 (R03857, EC 1.3.3.6, 1.3.8.7, 1.3.8.8). Catalysed by acyl-CoA oxidase: 119070094, 119074113, 119075875, 119078730, 119079900, 119080416, 119080561, 119084630; acyl-CoA dehydrogenase: 119071033, 119071034, 119080183, 119080187, 119080460; long-chain-acyl-CoA dehydrogenase: 119084328.
10) 2-trans-Dodecenoyl-CoA <=> (S)-3-Hydroxydodecanoyl-CoA. (S)-3-Hydroxydodecanoyl-CoA <=> 2-trans-Dodecenoyl-CoA + H2O (R04170, EC 4.2.1.17). Catalysed by enoyl-CoA hydratase: Echs1; enoyl-CoA hydratase / long-chain 3-hydroxyacyl-CoA dehydrogenase: Mtpalpha.
11) (S)-3-Hydroxydodecanoyl-CoA <=> 3-Oxododecanoyl-CoA. (S)-3-Hydroxydodecanoyl-CoA + NAD+ <=> 3-Oxododecanoyl-CoA + NADH + H+ (R04741, EC 1.1.1.211, 1.1.1.35). Catalysed by 3-hydroxyacyl-CoA dehydrogenase: 119082371, 119082373; enoyl-CoA hydratase / long-chain 3-hydroxyacyl-CoA dehydrogenase: Mtpalpha.
12) 3-Oxododecanoyl-CoA <=> Decanoyl-CoA + Acetyl-CoA. Decanoyl-CoA + Acetyl-CoA <=> CoA + 3-Oxododecanoyl-CoA (R04742, EC 2.3.1.16). Catalysed by acetyl-CoA acyltransferase 2: yip2; acetyl-CoA acyltransferase: Mtpbeta.
13) Decanoyl-CoA => trans-Dec-2-enoyl-CoA. Decanoyl-CoA + FAD <=> trans-Dec-2-enoyl-CoA + FADH2 (R04754, EC 1.3.3.6, 1.3.8.7, 1.3.8.8). Catalysed by acyl-CoA oxidase: 119070094, 119074113, 119075875, 119078730, 119079900, 119080416, 119080561, 119084630; acyl-CoA dehydrogenase: 119071033, 119071034, 119080183, 119080187, 119080460; long-chain-acyl-CoA dehydrogenase: 119084328.
14) trans-Dec-2-enoyl-CoA <=> (S)-Hydroxydecanoyl-CoA. (S)-Hydroxydecanoyl-CoA <=> trans-Dec-2-enoyl-CoA + H2O (R04744, EC 4.2.1.17). Catalysed by enoyl-CoA hydratase: Echs1; enoyl-CoA hydratase / long-chain 3-hydroxyacyl-CoA dehydrogenase: Mtpalpha.
15) (S)-Hydroxydecanoyl-CoA <=> 3-Oxodecanoyl-CoA. (S)-Hydroxydecanoyl-CoA + NAD+ <=> 3-Oxodecanoyl-CoA + NADH + H+ (R04743, EC 1.1.1.211, 1.1.1.35). Catalysed by 3-hydroxyacyl-CoA dehydrogenase: 119082371, 119082373; enoyl-CoA hydratase / long-chain 3-hydroxyacyl-CoA dehydrogenase: Mtpalpha.
16) 3-Oxodecanoyl-CoA <=> Octanoyl-CoA + Acetyl-CoA. Octanoyl-CoA + Acetyl-CoA <=> CoA + 3-Oxodecanoyl-CoA (R03778, EC 2.3.1.16). Catalysed by acetyl-CoA acyltransferase 2: yip2; acetyl-CoA acyltransferase: Mtpbeta.
17) Octanoyl-CoA => trans-Oct-2-enoyl-CoA. Octanoyl-CoA + FAD <=> trans-Oct-2-enoyl-CoA + FADH2 (R03777, EC 1.3.3.6, 1.3.8.7, 1.3.8.8). Catalysed by acyl-CoA oxidase: 119070094, 119074113, 119075875, 119078730, 119079900, 119080416, 119080561, 119084630; acyl-CoA dehydrogenase: 119071033, 119071034, 119080183, 119080187, 119080460; long-chain-acyl-CoA dehydrogenase: 119084328.
18) trans-Oct-2-enoyl-CoA <=> (S)-3-Hydroxyoctanoyl-CoA. (S)-3-Hydroxyoctanoyl-CoA <=> trans-Oct-2-enoyl-CoA + H2O (R04746, EC 4.2.1.17). Catalysed by enoyl-CoA hydratase: Echs1; enoyl-CoA hydratase / long-chain 3-hydroxyacyl-CoA dehydrogenase: Mtpalpha.
19) (S)-3-Hydroxyoctanoyl-CoA <=> 3-Oxooctanoyl-CoA. (S)-3-Hydroxyoctanoyl-CoA + NAD+ <=> 3-Oxooctanoyl-CoA + NADH + H+ (R04745, EC 1.1.1.211, 1.1.1.35). Catalysed by 3-hydroxyacyl-CoA dehydrogenase: 119082371, 119082373; enoyl-CoA hydratase / long-chain 3-hydroxyacyl-CoA dehydrogenase: Mtpalpha.
20) 3-Oxooctanoyl-CoA <=> Hexanoyl-CoA + Acetyl-CoA. Hexanoyl-CoA + Acetyl-CoA <=> CoA + 3-Oxooctanoyl-CoA (R04747, EC 2.3.1.16). Catalysed by acetyl-CoA acyltransferase 2: yip2; acetyl-CoA acyltransferase: Mtpbeta.
21) Hexanoyl-CoA => trans-Hex-2-enoyl-CoA. Hexanoyl-CoA + FAD <=> trans-Hex-2-enoyl-CoA + FADH2 (R04751, EC 1.3.3.6, 1.3.8.1, 1.3.8.5, 1.3.8.7, 1.3.8.8). Catalysed by acyl-CoA oxidase: 119070094, 119074113, 119075875, 119078730, 119079900, 119080416, 119080561, 119084630; butyryl-CoA dehydrogenase: Arc42 (119068376), 119081966; acyl-CoA dehydrogenase: 119071033, 119071034, 119080183, 119080187, 119080460; long-chain-acyl-CoA dehydrogenase: 119084328; short-chain 2-methylacyl-CoA dehydrogenase: 119068617.
22) trans-Hex-2-enoyl-CoA <=> (S)-Hydroxyhexanoyl-CoA. (S)-Hydroxyhexanoyl-CoA <=> trans-Hex-2-enoyl-CoA + H2O (R04749, EC 4.2.1.17). Catalysed by enoyl-CoA hydratase: Echs1; enoyl-CoA hydratase / long-chain 3-hydroxyacyl-CoA dehydrogenase: Mtpalpha.
23) (S)-Hydroxyhexanoyl-CoA <=> 3-Oxohexanoyl-CoA. (S)-Hydroxyhexanoyl-CoA + NAD+ <=> 3-Oxohexanoyl-CoA + NADH + H+ (R04748, EC 1.1.1.211, 1.1.1.35). Catalysed by 3-hydroxyacyl-CoA dehydrogenase: 119082371, 119082373; enoyl-CoA hydratase / long-chain 3-hydroxyacyl-CoA dehydrogenase: Mtpalpha.
24) 3-Oxohexanoyl-CoA <=> Butanoyl-CoA + Acetyl-CoA. Acetyl-CoA + Butanoyl-CoA <=> CoA + 3-Oxohexanoyl-CoA (R01177, EC 2.3.1.16, 2.3.1.9). Catalysed by acetyl-CoA C-acetyltransferase: Acat1 (119070663), Acat2 (119083075); acetyl-CoA acyltransferase 2: yip2; acetyl-CoA acyltransferase: Mtpbeta.
25) Butanoyl-CoA <=> Crotonoyl-CoA. Butanoyl-CoA + FAD <=> FADH2 + Crotonoyl-CoA (R01175, EC 1.3.3.6, 1.3.8.1, 1.3.8.7). Catalysed by acyl-CoA oxidase: 119070094, 119074113, 119075875, 119078730, 119079900, 119080416, 119080561, 119084630; butyryl-CoA dehydrogenase: Arc42, 119081966; acyl-CoA dehydrogenase: 119071033, 119071034, 119080183, 119080187, 119080460; short-chain 2-methylacyl-CoA dehydrogenase: 119068617.
26) Crotonoyl-CoA <=> (S)-3-Hydroxybutanoyl-CoA. (S)-3-Hydroxybutanoyl-CoA <=> Crotonoyl-CoA + H2O (R03026, EC 4.2.1.17). Catalysed by enoyl-CoA hydratase: Echs1; enoyl-CoA hydratase / long-chain 3-hydroxyacyl-CoA dehydrogenase: Mtpalpha.
27) (S)-3-Hydroxybutanoyl-CoA <=> Acetoacetyl-CoA. (S)-3-Hydroxybutanoyl-CoA + NAD+ <=> Acetoacetyl-CoA + NADH + H+ (R01975, EC 1.1.1.35). Catalysed by 3-hydroxyacyl-CoA dehydrogenase: 119082371, 119082373.
28) Acetoacetyl-CoA <=> Acetyl-CoA. 2 Acetyl-CoA <=> CoA + Acetoacetyl-CoA (R00238, EC 2.3.1.16, 2.3.1.9). Catalysed by acetyl-CoA C-acetyltransferase: Acat1, Acat2; acetyl-CoA acyltransferase 2: yip2; acetyl-CoA acyltransferase: Mtpbeta.

[Fatty acid elongation in mitochondria (module M00085, complete in this genome)]
1) Acyl-CoA + Acetyl-CoA => 3-Oxoacyl-CoA. Acyl-CoA + Acetyl-CoA <=> CoA + 3-Oxoacyl-CoA (R00391, EC 2.3.1.16). Catalysed by acetyl-CoA acyltransferase 2: yip2; acetyl-CoA acyltransferase: Mtpbeta.
2) 3-Oxoacyl-CoA => (3S)-3-Hydroxyacyl-CoA. (3S)-3-Hydroxyacyl-CoA + NAD+ <=> 3-Oxoacyl-CoA + NADH + H+ (R01778, EC 1.1.1.211, 1.1.1.35). Catalysed by 3-hydroxyacyl-CoA dehydrogenase: 119082371, 119082373; enoyl-CoA hydratase / long-chain 3-hydroxyacyl-CoA dehydrogenase: Mtpalpha.
3) (3S)-3-Hydroxyacyl-CoA => trans-2,3-Dehydroacyl-CoA. (3S)-3-Hydroxyacyl-CoA <=> trans-2,3-Dehydroacyl-CoA + H2O (R02685, EC 4.2.1.17). Catalysed by enoyl-CoA hydratase: Echs1; enoyl-CoA hydratase / long-chain 3-hydroxyacyl-CoA dehydrogenase: Mtpalpha.
4) trans-2,3-Dehydroacyl-CoA => Acyl-CoA. Acyl-CoA + NADP+ <=> trans-2,3-Dehydroacyl-CoA + NADPH + H+ (R07162, EC 1.3.1.38). Catalysed by mitochondrial enoyl-[acyl-carrier protein] reductase / trans-2-enoyl-CoA reductase: 119070722.
5) From the substrate of step 1: Butanoyl-CoA + Acetyl-CoA <=> 3-Oxohexanoyl-CoA. Reaction R01177 (Acat1, Acat2, yip2, Mtpbeta), as in step 24 of module M00087.
6) 3-Oxohexanoyl-CoA <=> (S)-Hydroxyhexanoyl-CoA. Reaction R04748 (119082371, 119082373, Mtpalpha), as in step 23 of module M00087.
7) (S)-Hydroxyhexanoyl-CoA <=> trans-Hex-2-enoyl-CoA. Reaction R04749 (Echs1, Mtpalpha), as in step 22 of module M00087.
8) trans-Hex-2-enoyl-CoA => Hexanoyl-CoA. trans-Hex-2-enoyl-CoA + NADPH + H+ <=> Hexanoyl-CoA + NADP+ (R06985, EC 1.3.1.38). Catalysed by mitochondrial enoyl-[acyl-carrier protein] reductase / trans-2-enoyl-CoA reductase: 119070722.
9) Hexanoyl-CoA + Acetyl-CoA <=> 3-Oxooctanoyl-CoA. Reaction R04747 (yip2, Mtpbeta), as in step 20 of module M00087.
10) 3-Oxooctanoyl-CoA <=> (S)-3-Hydroxyoctanoyl-CoA. Reaction R04745 (119082371, 119082373, Mtpalpha), as in step 19 of module M00087.
11) (S)-3-Hydroxyoctanoyl-CoA <=> trans-Oct-2-enoyl-CoA. Reaction R04746 (Echs1, Mtpalpha), as in step 18 of module M00087.
12) trans-Oct-2-enoyl-CoA => Octanoyl-CoA. Octanoyl-CoA + NADP+ <=> trans-Oct-2-enoyl-CoA + NADPH + H+ (R03776, EC 1.3.1.38). Catalysed by mitochondrial enoyl-[acyl-carrier protein] reductase / trans-2-enoyl-CoA reductase: 119070722.
13) Octanoyl-CoA + Acetyl-CoA <=> 3-Oxodecanoyl-CoA. Reaction R03778 (yip2, Mtpbeta), as in step 16 of module M00087.
14) 3-Oxodecanoyl-CoA <=> (S)-Hydroxydecanoyl-CoA. Reaction R04743 (119082371, 119082373, Mtpalpha), as in step 15 of module M00087.
15) (S)-Hydroxydecanoyl-CoA <=> trans-Dec-2-enoyl-CoA. Reaction R04744 (Echs1, Mtpalpha), as in step 14 of module M00087.
16) trans-Dec-2-enoyl-CoA => Decanoyl-CoA. Decanoyl-CoA + NADP+ <=> trans-Dec-2-enoyl-CoA + NADPH + H+ (R04753, EC 1.3.1.38). Catalysed by mitochondrial enoyl-[acyl-carrier protein] reductase / trans-2-enoyl-CoA reductase: 119070722.
17) Decanoyl-CoA + Acetyl-CoA <=> 3-Oxododecanoyl-CoA. Reaction R04742 (yip2, Mtpbeta), as in step 12 of module M00087.
18) 3-Oxododecanoyl-CoA <=> (S)-3-Hydroxydodecanoyl-CoA. Reaction R04741 (119082371, 119082373, Mtpalpha), as in step 11 of module M00087.
19) (S)-3-Hydroxydodecanoyl-CoA <=> 2-trans-Dodecenoyl-CoA. Reaction R04170 (Echs1, Mtpalpha), as in step 10 of module M00087.
20) 2-trans-Dodecenoyl-CoA => Lauroyl-CoA. Lauroyl-CoA + NADP+ <=> 2-trans-Dodecenoyl-CoA + NADPH + H+ (R03856, EC 1.3.1.38). Catalysed by mitochondrial enoyl-[acyl-carrier protein] reductase / trans-2-enoyl-CoA reductase: 119070722.
21) Lauroyl-CoA + Acetyl-CoA <=> 3-Oxotetradecanoyl-CoA. Reaction R03858 (yip2, Mtpbeta), as in step 8 of module M00087.
22) 3-Oxotetradecanoyl-CoA <=> (S)-3-Hydroxytetradecanoyl-CoA. Reaction R04739 (119082371, 119082373, Mtpalpha), as in step 7 of module M00087.
23) (S)-3-Hydroxytetradecanoyl-CoA <=> trans-Tetradec-2-enoyl-CoA. Reaction R04740 (Echs1, Mtpalpha), as in step 6 of module M00087.
24) trans-Tetradec-2-enoyl-CoA => Tetradecanoyl-CoA. Tetradecanoyl-CoA + NADP+ <=> trans-Tetradec-2-enoyl-CoA + NADPH + H+ (R03989, EC 1.3.1.38). Catalysed by mitochondrial enoyl-[acyl-carrier protein] reductase / trans-2-enoyl-CoA reductase: 119070722.
25) Tetradecanoyl-CoA + Acetyl-CoA <=> 3-Oxopalmitoyl-CoA. Reaction R03991 (yip2, Mtpbeta), as in step 4 of module M00087.
26) 3-Oxopalmitoyl-CoA <=> (S)-3-Hydroxyhexadecanoyl-CoA. Reaction R04737 (119082371, 119082373, Mtpalpha), as in step 3 of module M00087.
27) (S)-3-Hydroxyhexadecanoyl-CoA <=> trans-Hexadec-2-enoyl-CoA. Reaction R04738 (Echs1, Mtpalpha), as in step 2 of module M00087.
28) trans-Hexadec-2-enoyl-CoA => Palmitoyl-CoA. Palmitoyl-CoA + NADP+ <=> trans-Hexadec-2-enoyl-CoA + NADPH + H+ (R01278, EC 1.3.1.38). Catalysed by mitochondrial enoyl-[acyl-carrier protein] reductase / trans-2-enoyl-CoA reductase: 119070722.

[beta-Oxidation, peroxisome, VLCFA (module M00861, complete in this genome)]
1) (6Z,9Z,12Z,15Z,18Z,21Z)-Tetracosahexaenoyl-CoA => (2E,6Z,9Z,12Z,15Z,18Z,21Z)-Tetracosaheptaenoyl-CoA. (6Z,9Z,12Z,15Z,18Z,21Z)-Tetracosahexaenoyl-CoA + Oxygen <=> (2E,6Z,9Z,12Z,15Z,18Z,21Z)-Tetracosaheptaenoyl-CoA + Hydrogen peroxide (R07934, EC 1.3.3.6). Catalysed by acyl-CoA oxidase: 119070094, 119074113, 119075875, 119078730, 119079900, 119080416, 119080561, 119084630.
2) (2E,6Z,9Z,12Z,15Z,18Z,21Z)-Tetracosaheptaenoyl-CoA => (3R,6Z,9Z,12Z,15Z,18Z,21Z)-3-Hydroxytetracosahexaenoyl-CoA. (3R,6Z,9Z,12Z,15Z,18Z,21Z)-3-Hydroxytetracosahexaenoyl-CoA <=> (2E,6Z,9Z,12Z,15Z,18Z,21Z)-Tetracosaheptaenoyl-CoA + H2O (R07935, EC 4.2.1.119). Catalysed by (3R)-3-hydroxyacyl-CoA dehydrogenase / 3a,7a,12a-trihydroxy-5b-cholest-24-enoyl-CoA hydratase / enoyl-CoA hydratase 2: Mfe2 (119084844).
3) (3R,6Z,9Z,12Z,15Z,18Z,21Z)-3-Hydroxytetracosahexaenoyl-CoA => (6Z,9Z,12Z,15Z,18Z,21Z)-3-Oxotetracosahexaenoyl-CoA. (3R,6Z,9Z,12Z,15Z,18Z,21Z)-3-Hydroxytetracosahexaenoyl-CoA + NAD+ <=> (6Z,9Z,12Z,15Z,18Z,21Z)-3-Oxotetracosahexaenoyl-CoA + NADH + H+ (R07936, EC 1.1.1.-). Catalysed by (3R)-3-hydroxyacyl-CoA dehydrogenase / 3a,7a,12a-trihydroxy-5b-cholest-24-enoyl-CoA hydratase / enoyl-CoA hydratase 2: Mfe2.
4) (6Z,9Z,12Z,15Z,18Z,21Z)-3-Oxotetracosahexaenoyl-CoA => (4Z,7Z,10Z,13Z,16Z,19Z)-Docosahexaenoyl-CoA. (4Z,7Z,10Z,13Z,16Z,19Z)-Docosahexaenoyl-CoA + Acetyl-CoA <=> CoA + (6Z,9Z,12Z,15Z,18Z,21Z)-3-Oxotetracosahexaenoyl-CoA (R07937, EC 2.3.1.176). Catalysed by sterol carrier protein 2: ScpX (119082768), 119084662.
5) New starting compound: (6Z,9Z,12Z,15Z,18Z)-Tetracosapentaenoyl-CoA => (2E,6Z,9Z,12Z,15Z,18Z)-Tetracosahexaenoyl-CoA. (6Z,9Z,12Z,15Z,18Z)-Tetracosapentaenoyl-CoA + Oxygen <=> (2E,6Z,9Z,12Z,15Z,18Z)-Tetracosahexaenoyl-CoA + Hydrogen peroxide (R07950, EC 1.3.3.6). Catalysed by acyl-CoA oxidase: 119070094, 119074113, 119075875, 119078730, 119079900, 119080416, 119080561, 119084630.
6) (2E,6Z,9Z,12Z,15Z,18Z)-Tetracosahexaenoyl-CoA => (3R,6Z,9Z,12Z,15Z,18Z)-3-Hydroxytetracosapentaenoyl-CoA. (3R,6Z,9Z,12Z,15Z,18Z)-3-Hydroxytetracosapentaenoyl-CoA <=> (2E,6Z,9Z,12Z,15Z,18Z)-Tetracosahexaenoyl-CoA + H2O (R07951, EC 4.2.1.119). Catalysed by (3R)-3-hydroxyacyl-CoA dehydrogenase / 3a,7a,12a-trihydroxy-5b-cholest-24-enoyl-CoA hydratase / enoyl-CoA hydratase 2: Mfe2.
7) (3R,6Z,9Z,12Z,15Z,18Z)-3-Hydroxytetracosapentaenoyl-CoA => (6Z,9Z,12Z,15Z,18Z)-3-Oxotetracosapentaenoyl-CoA. (3R,6Z,9Z,12Z,15Z,18Z)-3-Hydroxytetracosapentaenoyl-CoA + NAD+ <=> (6Z,9Z,12Z,15Z,18Z)-3-Oxotetracosapentaenoyl-CoA + NADH + H+ (R07952, EC 1.1.1.-). Catalysed by (3R)-3-hydroxyacyl-CoA dehydrogenase / 3a,7a,12a-trihydroxy-5b-cholest-24-enoyl-CoA hydratase / enoyl-CoA hydratase 2: Mfe2.
8) (6Z,9Z,12Z,15Z,18Z)-3-Oxotetracosapentaenoyl-CoA => (4Z,7Z,10Z,13Z,16Z)-Docosapentaenoyl-CoA. (4Z,7Z,10Z,13Z,16Z)-Docosapentaenoyl-CoA + Acetyl-CoA <=> CoA + (6Z,9Z,12Z,15Z,18Z)-3-Oxotetracosapentaenoyl-CoA (R07953, EC 2.3.1.176). Catalysed by sterol carrier protein 2: ScpX, 119084662.

[Fatty acid biosynthesis, initiation (module M00082, complete in this genome)]
1) Acetyl-CoA => Malonyl-CoA. ATP + Acetyl-CoA + HCO3- <=> ADP + Orthophosphate + Malonyl-CoA (R00742, EC 6.4.1.2). Catalysed by acetyl-CoA carboxylase / biotin carboxylase 1: ACC (119073373).
2) Malonyl-CoA => Malonyl-[acyl-carrier protein]. Malonyl-CoA + Acyl-carrier protein <=> CoA + Malonyl-[acyl-carrier protein] (R01626, EC 2.3.1.39, 2.3.1.85). Catalysed by [acyl-carrier-protein] S-malonyltransferase: beg (119076601); fatty acid synthase, animal type: 119066110, 119067832, 119071053, 119077605, 119077681, 119078059, 119078233, FASN1, 119082139.
3) From the substrate of step 1: Acetyl-CoA => Acetyl-[acyl-carrier protein]. Acetyl-CoA + Acyl-carrier protein <=> CoA + Acetyl-[acyl-carrier protein] (R01624, EC 2.3.1.85). Catalysed by fatty acid synthase, animal type: 119066110, 119067832, 119071053, 119077605, 119077681, 119078059, 119078233, FASN1, 119082139.
4) Acetyl-[acyl-carrier protein] + Malonyl-[acyl-carrier protein] => Acetoacetyl-[acp]. Reaction R04355 (119066110, 119067832, 119071053, 119077605, 119077681, 119078059, 119078233, FASN1, 119082139, 119076474), as in step 1 of module M00083.

[Further reactions]
Hexadecanoic acid => Palmitoyl-CoA. ATP + Hexadecanoic acid + CoA <=> AMP + Palmitoyl-CoA + Diphosphate (R01280, EC 6.2.1.3). Catalysed by long-chain-fatty-acid---CoA ligase: 119066876, Acsl (119071703); long-chain-fatty-acid---CoA ligase: bgm (119072569).
Hexadecanoyl-[acp] => Hexadecanoic acid. Hexadecanoyl-[acp] + H2O <=> Acyl-carrier protein + Hexadecanoic acid (R01706, EC 2.3.1.85). Catalysed by fatty acid synthase, animal type: 119066110, 119067832, 119071053, 119077605, 119077681, 119078059, 119078233, FASN1, 119082139.
Hexadecanoyl-[acp] => 3-Oxostearoyl-[acp]. Hexadecanoyl-[acp] + Malonyl-[acyl-carrier protein] <=> 3-Oxostearoyl-[acp] + Acyl-carrier protein + CO2 (R07762, EC 2.3.1.179, 2.3.1.199). Catalysed by 3-oxoacyl-[acyl-carrier-protein] synthase II: 119076474; elongation of very long chain fatty acids protein 6: 119077987, 119077991, Baldspot (119079500).
Palmitoyl-CoA => Hexadecanoic acid. Palmitoyl-CoA + H2O <=> CoA + Hexadecanoic acid (R01274, EC 3.1.2.22). Catalysed by palmitoyl-protein thioesterase: Ppt1 (119069060), Ppt2 (119076315).
Palmitoyl-CoA => 3-Oxostearoyl-CoA. Malonyl-CoA + Palmitoyl-CoA <=> 3-Oxostearoyl-CoA + CoA + CO2 (R07758, EC 2.3.1.199). Catalysed by elongation of very long chain fatty acids protein 6: 119077987, 119077991, Baldspot.
3-Oxostearoyl-CoA => 3-Hydroxyoctadecanoyl-CoA. 3-Oxostearoyl-CoA + NADPH + H+ <=> 3-Hydroxyoctadecanoyl-CoA + NADP+ (R07759, EC 1.1.1.330). Catalysed by 17beta-estradiol 17-dehydrogenase / very-long-chain 3-oxoacyl-CoA reductase: 119067540, spidey (119067809), 119069149, 119069150, 119072518, 119078942, 119082828.
3-Hydroxyoctadecanoyl-CoA => (2E)-Octadecenoyl-CoA. 3-Hydroxyoctadecanoyl-CoA <=> (2E)-Octadecenoyl-CoA + H2O (R07760, EC 4.2.1.134). Catalysed by very-long-chain (3R)-3-hydroxyacyl-CoA dehydratase: Hacd2 (119074643), Hacd1 (119076485).
(2E)-Octadecenoyl-CoA => Stearoyl-CoA. (2E)-Octadecenoyl-CoA + NADPH + H+ <=> Stearoyl-CoA + NADP+ (R07761, EC 1.3.1.93). Catalysed by very-long-chain enoyl-CoA reductase: Sc2 (119072652).
Links Stearoyl-CoA and Oleoyl-CoA. Stearoyl-CoA + 2 Ferrocytochrome b5 + Oxygen + 2 H+ <=> Oleoyl-CoA + 2 Ferricytochrome b5 + 2 H2O (R02222, EC 1.14.19.1). Catalysed by stearoyl-CoA desaturase (Delta-9 desaturase): 119067486, 119068350, 119068351, 119068355, 119068358, 119069234, 119070091, 119070444, 119073559, 119074430, 119080746, 119080747, 119082893, 119083688, 119083691.
Links Oleoyl-CoA and Linoleoyl-CoA. Oleoyl-CoA + 2 Ferrocytochrome b5 + Oxygen + 2 H+ <=> Linoleoyl-CoA + 2 Ferricytochrome b5 + 2 H2O (R11043, EC 1.14.19.6). Catalysed by omega-6 fatty acid desaturase / acyl-lipid omega-6 desaturase (Delta-12 desaturase): 119067137, 119073867, 119077976, 119084236, 119085821.
L-Palmitoylcarnitine => Palmitoyl-CoA. Palmitoyl-CoA + L-Carnitine <=> CoA + L-Palmitoylcarnitine (R01923, EC 2.3.1.21). Catalysed by carnitine O-palmitoyltransferase 1, liver isoform: 119073459, 119074571, 119074572, whd (119079999), 119080684; carnitine O-palmitoyltransferase 2: CPT2 (119085089).
Malonate => Malonyl-CoA. ATP + Malonate + CoA <=> AMP + Diphosphate + Malonyl-CoA (R12300, EC 6.2.1.76, 6.2.1.-). Catalysed by malonyl-CoA/methylmalonyl-CoA synthetase: Acsf3 (119078953).

[Other genes on the map]
119073702: elongation of very long chain fatty acids protein 4-like [K10249; EC 2.3.1.199]
119084199: elongation of very long chain fatty acids protein-like isoform X1 [K10249; EC 2.3.1.199]
Elovl7 (119070538): elongation of very long chain fatty acids protein isoform X1 [K10250; EC 2.3.1.199]
119070545: elongation of very long chain fatty acids protein AAEL008004 isoform X1 [K10250; EC 2.3.1.199]
119070547: elongation of very long chain fatty acids protein AAEL008004 [K10250; EC 2.3.1.199]
119081357: estradiol 17-beta-dehydrogenase 8-like [K13370; EC 1.1.1.62, 1.1.1.239]

[Modules complete in this genome]
beta-Oxidation, acyl-CoA synthesis (M00086)
Fatty acid elongation in endoplasmic reticulum (M00415)
Fatty acid biosynthesis, initiation (M00082)
Fatty acid biosynthesis, elongation (M00083)
Fatty acid elongation in mitochondria (M00085)
beta-Oxidation (M00087)
beta-Oxidation, peroxisome, VLCFA (M00861)
